One subsystem of S38_minglc_871_04-11-2021 (andreas-wagner-uzh/community-assembly-2022), a genome-scale metabolic model of an organism or community that the file does not name: 4 reactions.
The model file names no subsystems; reactions are grouped by the subsystem or pathway that their identifiers have in BiGG, VMH, KEGG or MetaCyc, so a group may be only a fragment of its pathway.

1. Pyridoxamine:pyruvate aminotransferase
   Pyruvate + pydam <=> L-Alanine + pydx  (cytosol)

2. Pyridoxamine:oxaloacetate aminotransferase
   Oxaloacetate + pydam <=> L-Aspartate + pydx  (cytosol)

3. Pyridoxamine-5'-phosphate:2-oxoglutarate aminotransferase
   2-Oxoglutarate + pyam5p <=> Pyridoxal phosphate + glu-D  (cytosol)

4. rxn05116
   2-Amino-3-oxo-4-phosphonooxybutyrate => CO2 + 3-Amino-2-oxopropyl phosphate  (cytosol)

Subsystem: Vitamin B6 metabolism